One subsystem of AGORA2 Escherichia coli BCE002 MS12, a genome-scale metabolic model of Escherichia coli BCE002 MS12, version 2.01: 34 reactions and 69 genes.

reaction | equation | compartment | EC | gene rule | PMID
L-Citramalyl-CoA hydro-lyase | (3S)-citramalyl-CoA(5-) ⇌ H2O + itaconyl-CoA(5-) | cytosol | - | ECBCE002MS12_RS03760 | -
aldehyde dehydrogenase (aminoacetaldehyde, nad[c]) | Aminoacetaldehyde + H2O + NAD+ ⇌ Glycine + 2 H+ + NADH | cytosol | 1.2.1.3 | WP_001075690.1 or WP_000115948.1 or WP_000183978.1 or WP_001065574.1 or WP_000153502.1 | -
(R)-Acetoin racemase | (R)-Acetoin ⇌ (S)-Acetoin | cytosol | - | ECBCE002MS12_RS05605 or WP_000816280.1 | -
2-Oxogluterate synthase | CO2 + NADH + Succinyl-CoA → 2-Oxoglutarate + CoA + NAD+ | cytosol | 1.2.4.2, 1.8.1.4, 2.3.1.61 | ECBCE002MS12_RS18670 or ECBCE002MS12_RS18665 | -
alcohol dehydrogenase (glycerol) | D-Glyceraldehyde + H+ + NADH ⇌ Glycerol + NAD+ | cytosol | 1.1.1.1 | WP_001349988.1 or ECBCE002MS12_RS01105 or ECBCE002MS12_RS15875 or WP_000737334.1 or ECBCE002MS12_RS20405 or ECBCE002MS12_RS04270 or ECBCE002MS12_RS04725 or WP_001443420.1 | -
Lactaldehyde Dehydrogenase | H2O + (S)-lactaldehyde + NAD+ → 2 H+ + L-lactate + NADH | cytosol | 1.2.1.22 | ECBCE002MS12_RS04275 or ECBCE002MS12_RS14885 | -
S lactate acetaldehyde lyase formate forming | L-lactate → Acetaldehyde + Formate | cytosol | - | ECBCE002MS12_RS00135 | -
acetaldehyde dehydrogenase (acetylating) | Acetaldehyde + CoA + NAD+ ⇌ Acetyl-CoA + H+ + NADH | cytosol | 1.2.1.10 | WP_000044314.1 or ECBCE002MS12_RS15875 or ECBCE002MS12_RS10005 | -
Acetyl-CoA:carbon-dioxide ligase (ADP-forming) | Acetyl-CoA + Carboxybiotin-carboxyl-carrier protein → Holocarboxylase (biotin covalent bound to Lys residue of apoC) + Malonyl-CoA | cytosol | 6.4.1.2 | ECBCE002MS12_RS21240 and ECBCE002MS12_RS11140 | -
Pyruvate-flavodoxin oxidoreductase (EC 1.2.7.-) | Acetyl-CoA + CO2 + Reduced ferredoxin ⇌ CoA + Oxidized ferredoxin + H+ + Pyruvate | cytosol | 1.2.7.1 | ECBCE002MS12_RS15050 | -
2-aceto-2-hydroxybutanoate synthase | 2-Oxobutanoate + H+ + Pyruvate → (S)-2-Aceto-2-hydroxybutanoate + CO2 | cytosol | 2.2.1.6 | WP_000754468.1 or WP_000168480.1 | -
4-hydroxy-2-oxohexanoate pyruvate-lyase (propanal-forming) | Propanal + Pyruvate ⇌ 4-Hydroxy-2-oxohexanoate | cytosol | - | WP_001013499.1 or ECBCE002MS12_RS20285 | -
D-Lactate Dehydrogenase | D-lactate + NAD+ ⇌ H+ + NADH + Pyruvate | cytosol | 1.1.1.28 | ECBCE002MS12_RS15035 or ECBCE002MS12_RS15035 | -
pyruvate formate lyase | CoA + Pyruvate → Acetyl-CoA + Formate | cytosol | 2.3.1.54 | (ECBCE002MS12_RS18265 or ECBCE002MS12_RS06595 or ECBCE002MS12_RS02465) or (ECBCE002MS12_RS17680 or ECBCE002MS12_RS18260 or ECBCE002MS12_RS02460) | -
phosphotransacetylase | Acetyl-CoA + phosphate ⇌ Acetyl phosphate + CoA | cytosol | 2.3.1.8 | ECBCE002MS12_RS11235 or WP_001665590.1 or WP_000086722.1 | -
acetate kinase | Acetate + ATP ⇌ Acetyl phosphate + ADP | cytosol | 2.7.2.1 | (ECBCE002MS12_RS06590 or ECBCE002MS12_RS11240 or WP_000095707.1) or ECBCE002MS12_RS06590 | -
acylphosphatase (2) | Acetyl phosphate + H2O → Acetate + H+ + phosphate | cytosol | 3.6.1.7 | ECBCE002MS12_RS17350 | -
Pyrophosphate:acetate phosphotransferase | Acetate + Diphosphate → Acetyl phosphate + phosphate | cytosol | - | WP_001461470.1 or ECBCE002MS12_RS20440 or WP_000661649.1 or ECBCE002MS12_RS19530 or WP_000855388.1 | -
Formate-hydrogen lyase | Formate + H+ → CO2 + Hydrogen | cytosol | 1.2.1.2, 1.12.1.2 | - | -
pyruvate oxidase | H2O + Pyruvate + Ubiquinone-8 → Acetate + CO2 + Ubiquinol-8 | cytosol | 1.2.2.2 | ECBCE002MS12_RS17835 | -
pyruvate oxidase | H+ + O2 + phosphate + Pyruvate → Acetyl phosphate + CO2 + Hydrogen peroxide | cytosol | 1.2.3.3 | WP_001700614.1 | -
L-Lactate dehydrogenase, irreversible | 2 Ferricytochrome c + L-lactate → 2 Ferrocytochrome C + 2 H+ + Pyruvate | cytosol | - | ECBCE002MS12_RS04185 | -
L-Lactate dehydrogenase (ubiquinone) | L-lactate + Ubiquinone-8 → Pyruvate + Ubiquinol-8 | cytosol | 1.1.2.3 | ECBCE002MS12_RS04185 | -
L-Lactate dehydrogenase (menaquinone) | L-lactate + Menaquinone 8 → Menaquinol 8 + Pyruvate | cytosol | 1.1.2.3 | ECBCE002MS12_RS04185 | -
Lactaldehyde reductase (glycolaldehyde) | glycolaldehyde + H+ + NADH ⇌ 1,2-Ethanediol + NAD+ | cytosol | - | WP_000013588.1 or ECBCE002MS12_RS08315 | -
Malic Enzyme (NADP) | L-malate + NADP+ → CO2 + NADPH + Pyruvate | cytosol | 1.1.1.40 | ECBCE002MS12_RS09965 or WP_000342642.1 | -
Dihydroxyacetone phosphotransferase | glycerone + Phosphoenolpyruvate → Dihydroxyacetone phosphate + Pyruvate | cytosol | 2.7.1.121 | ECBCE002MS12_RS16085 or ECBCE002MS12_RS16085 or ECBCE002MS12_RS16085 or ECBCE002MS12_RS16080 or ECBCE002MS12_RS16085 or ECBCE002MS12_RS16075 | -
Methylglyoxal Synthase | Dihydroxyacetone phosphate → methylglyoxal + phosphate | cytosol | 4.2.3.3 | WP_001484478.1 or ECBCE002MS12_RS17380 | -
Lactoylglutathione Lyase | Reduced glutathione + methylglyoxal → (R)-S-lactoylglutathionate(1-) | cytosol | 4.4.1.5 | WP_001237796.1 or ECBCE002MS12_RS13975 | -
Hydroxyacylglutathione Hydrolase | H2O + (R)-S-lactoylglutathionate(1-) → Reduced glutathione + H+ + D-lactate | cytosol | 3.1.2.6 | ECBCE002MS12_RS21065 or WP_001700296.1 | -
D-Lactate dehydrogenase irreversible | 2 Ferricytochrome c + D-lactate → 2 Ferrocytochrome C + 2 H+ + Pyruvate | cytosol | 1.1.2.4, 1.1.2.5 | ECBCE002MS12_RS15035 | -
D-lactate dehydrogenase | D-lactate + Ubiquinone-8 → Pyruvate + Ubiquinol-8 | cytosol | 1.1.2.4 | ECBCE002MS12_RS15035 | -
phosphoenolpyruvate carboxylase | CO2 + H2O + Phosphoenolpyruvate → H+ + Oxaloacetate + phosphate | cytosol | 4.1.1.31 | ECBCE002MS12_RS02440 or WP_001388743.1 | -
Pyrophosphate:oxaloacetate carboxy-lyase (transphosphorylating) | Oxaloacetate + Diphosphate → CO2 + Phosphoenolpyruvate + phosphate | cytosol | - | WP_000122080.1 or ECBCE002MS12_RS07700 | -

Subsystem: Pyruvate metabolism